Organism: Mus musculus
Category: Metabolic
Propagated by homology from PW033818

Summary
A triglyceride (TG, triacylglycerol, TAG, or triacylglyceride) is an ester derived from glycerol and three fatty acids. Triglycerides are the main constituents of body fat in humans and other animals, as well as vegetable fat. They are also present in the blood to enable the bidirectional transference of adipose fat and blood glucose from the liver, and are a major component of human skin oils. (Wikipedia) De novo biosynthesis of triglycerides is also known as the phosphatidic acid pathway, and it is mainly associated with the liver and adipose tissue. All membrane-localized enzymes are coloured dark green in the image. First, dihydroxyacetone phosphate (or glycerone phosphate) from glycolysis is used by the cytosolic enzyme glycerol-3-phosphate dehydrogenase [NAD(+)] to synthesize sn-glycerol 3-phosphate. Second, the mitochondrial outer membrane enzyme glycerol-3-phosphate acyltransferase esterifies an acyl-group to the sn-1 position of sn-glycerol 3-phosphate to form 1-acyl-sn-glycerol 3-phosphate (lysophosphatidic acid or LPA). The next three steps are localized to the endoplasmic reticulum membrane. The enzyme 1-acyl-sn-glycerol-3-phosphate acyltransferase converts LPA into phosphatidic acid (1,2-diacyl-sn-glycerol 3-phosphate) by esterifying an acyl-group to the sn-2 position of the glycerol backbone. Next, magnesium-dependent phosphatidate phosphatase catalyzes the conversion of phosphatidic acid into diacylglycerol. Last, the enzyme diacylglycerol O-acyltransferase synthesizes triacylglycerol from diacylglycerol and a fatty acyl-CoA.

Reactions among these elements
1. Dihydroxyacetone phosphate + NADH => Glycerol 3-phosphate + NAD; enzyme: Glycerol-3-phosphate dehydrogenase [NAD(+)], cytoplasmic (Gpd1)
2. Palmitoleyl-CoA + Glycerol 3-phosphate => Coenzyme A + LysoPA(16:1(9Z)/0:0); enzyme: Glycerol-3-phosphate acyltransferase (Gpam), glycerol-3-phosphate acyltransferase
3. LysoPA(16:1(9Z)/0:0) + Docosanoyl-CoA => Coenzyme A + PA(16:1(9Z)/22:0); enzyme: 1-Acyl-sn-glycerol-3-phosphate acyltransferase (Agpat2)
4. PA(16:1(9Z)/22:0) + Water => DG(16:1(9Z)/22:0/0:0) + Phosphate; enzyme: Phosphatidate phosphatase (Lpin1)
5. DG(16:1(9Z)/22:0/0:0) + Dihomo-γ-Linolenoyl-CoA => TG(16:1(9Z)/22:0/20:3(8Z,11Z,14Z)) + Coenzyme A; enzyme: Diacylglycerol O-acyltransferase

Proteins
Glycerol-3-phosphate dehydrogenase [NAD(+)], cytoplasmic (Gpd1, P13707); Glycerol-3-phosphate dehydrogenase [NAD(+)], cytoplasmic (Gpd1, Q5DTS5); Glycerol-3-phosphate acyltransferase; 1-acyl-sn-glycerol-3-phosphate acyltransferase

Genes in the diagram
Gpam, Agpat1, Lpin1, Dgat1

Metabolites
Coenzyme A; DG(16:1(9Z)/22:0/0:0); Dihomo-γ-Linolenoyl-CoA; Dihydroxyacetone phosphate; Docosanoyl-CoA; Glycerol 3-phosphate; Hydrogen Ion; LysoPA(16:1(9Z)/0:0); NAD; NADH; PA(16:1(9Z)/22:0); Palmitoleyl-CoA; Phosphate; TG(16:1(9Z)/22:0/20:3(8Z,11Z,14Z)); Water

Pathway: De Novo Triacylglycerol Biosynthesis TG(16:1(9Z)/22:0/20:3(8Z,11Z,14Z)) (PW141840)